BiGGr 562_50524: Transport, Outer Membrane Porin (part 1 of 2)
Organism: Escherichia coli (genome 562.50524)
275 reactions and 7 genes.
The model file names no subsystems; reactions are grouped by the subsystem or pathway that their identifiers have in BiGG, VMH, KEGG or MetaCyc, so a group may be only a fragment of its pathway.

1. meso-2,6-Diaminoheptanedioate transport via diffusion (extracellular to periplasm) (26DAHtex)
   meso-2,6-diaminopimelic acid dizwitterion [extracellular space] <=> meso-2,6-diaminopimelic acid dizwitterion [periplasm]
   Genes: DKLNOOIN_02110 or DKLNOOIN_01384 or DKLNOOIN_00843 or DKLNOOIN_04828

2. 3-hydroxycinnamic acid transport via diffusion (extracellular to periplasm) (HCINNMtex)
   trans-3-coumarate [extracellular space] <=> trans-3-coumarate [periplasm]
   Genes: DKLNOOIN_02110 or DKLNOOIN_01384 or DKLNOOIN_00843 or DKLNOOIN_04828

3. 3-(3-hydroxyphenyl)propionate transport via diffusion (extracellular to periplasm) (HPPPNtex)
   3-(3-hydroxyphenyl)propanoate [extracellular space] <=> 3-(3-hydroxyphenyl)propanoate [periplasm]
   Genes: DKLNOOIN_01384 or DKLNOOIN_00843 or DKLNOOIN_04828 or DKLNOOIN_02110

4. Acetate transport via diffusion (extracellular to periplasm) (ACtex)
   acetate [extracellular space] <=> acetate [periplasm]
   Genes: DKLNOOIN_02110 or DKLNOOIN_01384 or DKLNOOIN_00843 or DKLNOOIN_04828

5. acetaldehyde transport via diffusion (extracellular to periplasm) (ACALDtex)
   acetaldehyde [extracellular space] <=> acetaldehyde [periplasm]
   Genes: DKLNOOIN_02110 or DKLNOOIN_01384 or DKLNOOIN_00843 or DKLNOOIN_04828

6. N-acetyl-D-mannosamine transport via diffusion (extracellular to periplasm) (ACMANAtex)
   N-acetyl-D-mannosamine [extracellular space] <=> N-acetyl-D-mannosamine [periplasm]
   Genes: DKLNOOIN_04828 or DKLNOOIN_02110 or DKLNOOIN_01384 or DKLNOOIN_00843

7. N-acetylmuramate transport via diffusion (extracellular to periplasm) (__Ecoli_panGEMs__ACMUMtex)
   N-Acetylmuramate [extracellular space] => N-Acetylmuramate [periplasm]
   Genes: DKLNOOIN_02110 or DKLNOOIN_01384 or DKLNOOIN_00843 or DKLNOOIN_04828

8. L-glutamate transport via diffusion (extracellular to periplasm) (GLUtex)
   L-glutamate(1-) [extracellular space] <=> L-glutamate(1-) [periplasm]
   Genes: DKLNOOIN_02110 or DKLNOOIN_01384 or DKLNOOIN_00843 or DKLNOOIN_04828

9. Glycine transport via diffusion (extracellular to periplasm) (GLYtex)
   glycine [extracellular space] <=> glycine [periplasm]
   Genes: DKLNOOIN_02110 or DKLNOOIN_01384 or DKLNOOIN_00843 or DKLNOOIN_04828

10. Glyceraldehyde transport via diffusion (extracellular to periplasm) (GLYALDtex)
   D-glyceraldehyde [extracellular space] <=> D-glyceraldehyde [periplasm]
   Genes: DKLNOOIN_02110 or DKLNOOIN_01384 or DKLNOOIN_00843 or DKLNOOIN_04828

11. Glycine betaine transport via diffusion (extracellular to periplasm) (GLYBtex)
   glycine betaine [extracellular space] <=> glycine betaine [periplasm]
   Genes: DKLNOOIN_02110 or DKLNOOIN_01384 or DKLNOOIN_00843 or DKLNOOIN_04828

12. glycerol transport via diffusion (extracellular to periplasm) (GLYCtex)
   glycerol [extracellular space] <=> glycerol [periplasm]
   Genes: DKLNOOIN_02110 or DKLNOOIN_01384 or DKLNOOIN_00843 or DKLNOOIN_04828

13. Glycerol-3-phosphate transport via diffusion (extracellular to periplasm) (GLYC3Ptex)
   sn-glycerol 3-phosphate(2-) [extracellular space] <=> sn-glycerol 3-phosphate(2-) [periplasm]
   Genes: DKLNOOIN_02110 or DKLNOOIN_01384 or DKLNOOIN_00843 or DKLNOOIN_04828

14. glycolate transport via diffusion (extracellular to periplasm) (GLYCLTtex)
   glycolate [extracellular space] <=> glycolate [periplasm]
   Genes: DKLNOOIN_02110 or DKLNOOIN_01384 or DKLNOOIN_00843 or DKLNOOIN_04828

15. GTP transport via diffusion (extracellular to periplasm) (GTPtex)
   GTP(4-) [extracellular space] <=> GTP(4-) [periplasm]
   Genes: DKLNOOIN_00843 or DKLNOOIN_04828 or DKLNOOIN_02110 or DKLNOOIN_01384

16. proton transport via diffusion (extracellular to periplasm) (Htex)
   hydron [extracellular space] <=> hydron [periplasm]
   Genes: DKLNOOIN_02110 or DKLNOOIN_01384 or DKLNOOIN_00843 or DKLNOOIN_04828

17. hydrogen transport via diffusion (extracellular to periplasm) (H2tex)
   dihydrogen [extracellular space] <=> dihydrogen [periplasm]
   Genes: DKLNOOIN_02110 or DKLNOOIN_01384 or DKLNOOIN_00843 or DKLNOOIN_04828

18. H2O transport via diffusion (extracellular to periplasm) (H2Otex)
   H2O [extracellular space] <=> H2O [periplasm]
   Genes: DKLNOOIN_00871 or DKLNOOIN_01363 or DKLNOOIN_04828 or DKLNOOIN_02110 or DKLNOOIN_00843 or DKLNOOIN_01384

19. 1,5-Diaminopentane transport via diffusion (extracellular to periplasm) (DAPtex)
   cadaverine(2+) [extracellular space] <=> cadaverine(2+) [periplasm]
   Genes: DKLNOOIN_02110 or DKLNOOIN_01384 or DKLNOOIN_00843 or DKLNOOIN_04828

20. (S)-Propane-1,2-diol transport via diffusion (extracellular to periplasm) (12PPDStex)
   (S)-propane-1,2-diol [extracellular space] <=> (S)-propane-1,2-diol [periplasm]
   Genes: DKLNOOIN_02110 or DKLNOOIN_01384 or DKLNOOIN_00843 or DKLNOOIN_04828

21. 2-dehydro-3-deoxy-D-gluconate transport via diffusion (extracellular to periplasm) (DDGLCNtex)
   2-dehydro-3-deoxy-D-gluconate [extracellular space] <=> 2-dehydro-3-deoxy-D-gluconate [periplasm]
   Genes: DKLNOOIN_02110 or DKLNOOIN_01384 or DKLNOOIN_00843 or DKLNOOIN_04828

22. D-galacturonate transport via diffusion (extracellular to periplasm) (GALURtex)
   aldehydo-D-galacturonate [extracellular space] <=> aldehydo-D-galacturonate [periplasm]
   Genes: DKLNOOIN_02110 or DKLNOOIN_01384 or DKLNOOIN_00843 or DKLNOOIN_04828

23. D-galactose transport via diffusion (extracellular to periplasm) (GALtex)
   alpha-D-galactose [extracellular space] <=> alpha-D-galactose [periplasm]
   Genes: DKLNOOIN_02110 or DKLNOOIN_01384 or DKLNOOIN_00843 or DKLNOOIN_04828

24. D-galactarte transport via diffusion (extracellular to periplasm) (GALCTtex)
   galactarate(2-) [extracellular space] <=> galactarate(2-) [periplasm]
   Genes: DKLNOOIN_02110 or DKLNOOIN_01384 or DKLNOOIN_00843 or DKLNOOIN_04828

25. D-galactonate transport via diffusion (extracellular to periplasm) (GALCTNtex)
   D-galactonate [extracellular space] <=> D-galactonate [periplasm]
   Genes: DKLNOOIN_02110 or DKLNOOIN_01384 or DKLNOOIN_00843 or DKLNOOIN_04828

26. Galactitol transport via diffusion (extracellular to periplasm) (GALTtex)
   galactitol [extracellular space] <=> galactitol [periplasm]
   Genes: DKLNOOIN_02110 or DKLNOOIN_01384 or DKLNOOIN_00843 or DKLNOOIN_04828

27. D-glucosamine transport via diffusion (extracellular to periplasm) (GAMtex)
   2-ammonio-2-deoxy-D-glucopyranose [extracellular space] <=> 2-ammonio-2-deoxy-D-glucopyranose [periplasm]
   Genes: DKLNOOIN_02110 or DKLNOOIN_01384 or DKLNOOIN_00843 or DKLNOOIN_04828

28. gamma-butyrobetaine transport via diffusion (extracellular to periplasm) (GBBTNtex)
   4-(trimethylammonio)butanoate [extracellular space] <=> 4-(trimethylammonio)butanoate [periplasm]
   Genes: DKLNOOIN_02110 or DKLNOOIN_01384 or DKLNOOIN_00843 or DKLNOOIN_04828

29. Indole transport via diffusion (extracellular to periplasm) (INDOLEtex)
   3H-indole [extracellular space] <=> 3H-indole [periplasm]
   Genes: DKLNOOIN_02110 or DKLNOOIN_01384 or DKLNOOIN_00843 or DKLNOOIN_04828

30. L-lactate transport via diffusion (extracellular to periplasm) (L_LACtex)
   (S)-lactate [extracellular space] <=> (S)-lactate [periplasm]
   Genes: DKLNOOIN_01384 or DKLNOOIN_00843 or DKLNOOIN_04828 or DKLNOOIN_02110

31. L-histidine transport via diffusion (extracellular to periplasm) (HIStex)
   L-histidine zwitterion [extracellular space] <=> L-histidine zwitterion [periplasm]
   Genes: DKLNOOIN_02110 or DKLNOOIN_01384 or DKLNOOIN_00843 or DKLNOOIN_04828

32. Hexanoate transport via diffusion (extracellular to periplasm) (HXAtex)
   hexanoate [extracellular space] <=> hexanoate [periplasm]
   Genes: DKLNOOIN_02110 or DKLNOOIN_01384 or DKLNOOIN_00843 or DKLNOOIN_04828

33. Hypoxanthine transport via diffusion (extracellular to periplasm) (HYXNtex)
   hypoxanthine [extracellular space] <=> hypoxanthine [periplasm]
   Genes: DKLNOOIN_04828 or DKLNOOIN_02110 or DKLNOOIN_01384 or DKLNOOIN_00843

34. L-idonate transport via diffusion (extracellular to periplasm) (IDONtex)
   L-idonate [extracellular space] <=> L-idonate [periplasm]
   Genes: DKLNOOIN_02110 or DKLNOOIN_01384 or DKLNOOIN_00843 or DKLNOOIN_04828

35. L-isoleucine transport via diffusion (extracellular to periplasm) (ILEtex)
   L-isoleucine zwitterion [extracellular space] <=> L-isoleucine zwitterion [periplasm]
   Genes: DKLNOOIN_02110 or DKLNOOIN_01384 or DKLNOOIN_00843 or DKLNOOIN_04828

36. inositol transport via diffusion (extracellular to periplasm) (INSTtex)
   myo-inositol [extracellular space] <=> myo-inositol [periplasm]
   Genes: DKLNOOIN_02110 or DKLNOOIN_01384 or DKLNOOIN_00843 or DKLNOOIN_04828

37. potassium transport via diffusion (extracellular to periplasm) (Ktex)
   potassium(1+) [extracellular space] <=> potassium(1+) [periplasm]
   Genes: DKLNOOIN_02110 or DKLNOOIN_01384 or DKLNOOIN_00843 or DKLNOOIN_04828

38. D-glucarate transport via diffusion (extracellular to periplasm) (GLCRtex)
   D-glucarate(2-) [extracellular space] <=> D-glucarate(2-) [periplasm]
   Genes: DKLNOOIN_02110 or DKLNOOIN_01384 or DKLNOOIN_00843 or DKLNOOIN_04828

39. D-gluconate transport via diffusion (extracellular to periplasm) (GLCNtex)
   D-gluconate [extracellular space] <=> D-gluconate [periplasm]
   Genes: DKLNOOIN_02110 or DKLNOOIN_01384 or DKLNOOIN_00843 or DKLNOOIN_04828

40. D-glucuronat transport via diffusion (extracellular to periplasm) (GLCURtex)
   D-glucopyranuronate [extracellular space] <=> D-glucopyranuronate [periplasm]
   Genes: DKLNOOIN_02110 or DKLNOOIN_01384 or DKLNOOIN_00843 or DKLNOOIN_04828

41. L-glutamine transport via diffusion (extracellular to periplasm) (GLNtex)
   L-glutamine [extracellular space] <=> L-glutamine [periplasm]
   Genes: DKLNOOIN_01384 or DKLNOOIN_00843 or DKLNOOIN_04828 or DKLNOOIN_02110

42. oxygen transport via diffusion (extracellular to periplasm) (O2tex)
   dioxygen [extracellular space] <=> dioxygen [periplasm]
   Genes: DKLNOOIN_02110 or DKLNOOIN_01384 or DKLNOOIN_00843 or DKLNOOIN_04828

43. Octanoate transport via diffusion (extracellular to periplasm) (OCTAtex)
   octanoate [extracellular space] <=> octanoate [periplasm]
   Genes: DKLNOOIN_02110 or DKLNOOIN_01384 or DKLNOOIN_00843 or DKLNOOIN_04828

44. D-lactate transport via diffusion (extracellular to periplasm) (D_LACtex)
   (R)-lactate [extracellular space] <=> (R)-lactate [periplasm]
   Genes: DKLNOOIN_02110 or DKLNOOIN_01384 or DKLNOOIN_00843 or DKLNOOIN_04828

45. ornithine transport via diffusion (extracellular to periplasm) (ORNtex)
   L-ornithinium(1+) [extracellular space] <=> L-ornithinium(1+) [periplasm]
   Genes: DKLNOOIN_02110 or DKLNOOIN_01384 or DKLNOOIN_00843 or DKLNOOIN_04828

46. fructoselysine transporter via diffusion (extracellular) (FRULYStex)
   fructosyllysine(1+) [extracellular space] <=> fructosyllysine(1+) [periplasm]
   Genes: DKLNOOIN_02110 or DKLNOOIN_01384 or DKLNOOIN_00843 or DKLNOOIN_04828

47. L-aspartate transport via diffusion (extracellular to periplasm) (ASPtex)
   L-aspartate(1-) [extracellular space] <=> L-aspartate(1-) [periplasm]
   Genes: DKLNOOIN_02110 or DKLNOOIN_01384 or DKLNOOIN_00843 or DKLNOOIN_04828

48. L-phenylalanine transport via diffusion (extracellular to periplasm) (PHEtex)
   L-phenylalanine zwitterion [extracellular space] <=> L-phenylalanine zwitterion [periplasm]
   Genes: DKLNOOIN_02110 or DKLNOOIN_01384 or DKLNOOIN_00843 or DKLNOOIN_04828

49. phosphate transport via diffusion (extracellular to periplasm) (PItex)
   phosphate [extracellular space] <=> phosphate [periplasm]
   Genes: DKLNOOIN_02110 or DKLNOOIN_01384 or DKLNOOIN_00843 or DKLNOOIN_04828

50. L-rhamnose transport via diffusion (extracellular to periplasm) (RMNtex)
   L-rhamnopyranose [extracellular space] <=> L-rhamnopyranose [periplasm]
   Genes: DKLNOOIN_02110 or DKLNOOIN_04828 or DKLNOOIN_01384 or DKLNOOIN_00843

51. Lactose transport via diffusion (extracellular to periplasm) (LCTStex)
   lactose [extracellular space] <=> lactose [periplasm]
   Genes: DKLNOOIN_02110 or DKLNOOIN_01384 or DKLNOOIN_00843 or DKLNOOIN_04828

52. L-leucine transport via diffusion (extracellular to periplasm) (LEUtex)
   L-leucine zwitterion [extracellular space] <=> L-leucine zwitterion [periplasm]
   Genes: DKLNOOIN_02110 or DKLNOOIN_01384 or DKLNOOIN_00843 or DKLNOOIN_04828

53. L-lysine transport via diffusion (extracellular to periplasm) (LYStex)
   L-lysinium(1+) [extracellular space] <=> L-lysinium(1+) [periplasm]
   Genes: DKLNOOIN_02110 or DKLNOOIN_01384 or DKLNOOIN_00843 or DKLNOOIN_04828

54. L-Lyxose transport via diffusion (extracellular to periplasm) (LYXtex)
   L-lyxopyranose [extracellular space] <=> L-lyxopyranose [periplasm]
   Genes: DKLNOOIN_02110 or DKLNOOIN_01384 or DKLNOOIN_00843 or DKLNOOIN_04828

55. D-mannose transport via diffusion (extracellular to periplasm) (MANtex)
   D-mannopyranose [extracellular space] <=> D-mannopyranose [periplasm]
   Genes: DKLNOOIN_02110 or DKLNOOIN_01384 or DKLNOOIN_00843 or DKLNOOIN_04828

56. Mannose 6-phosphate transport via diffusion (extracellular to periplasm) (MAN6Ptex)
   alpha-D-mannose 6-phosphate(2-) [extracellular space] <=> alpha-D-mannose 6-phosphate(2-) [periplasm]
   Genes: DKLNOOIN_04828 or DKLNOOIN_02110 or DKLNOOIN_01384 or DKLNOOIN_00843

57. melibiose transport via diffusion (extracellular to periplasm) (MELIBtex)
   melibiose [extracellular space] <=> melibiose [periplasm]
   Genes: DKLNOOIN_02110 or DKLNOOIN_01384 or DKLNOOIN_00843 or DKLNOOIN_04828

58. Dimethyl sulfoxide transport via diffusion (extracellular to periplasm) (DMSOtex)
   dimethyl sulfoxide [extracellular space] <=> dimethyl sulfoxide [periplasm]
   Genes: DKLNOOIN_02110 or DKLNOOIN_01384 or DKLNOOIN_00843 or DKLNOOIN_04828

59. D-fructose transport via diffusion (extracellular to periplasm) (FRUtex)
   beta-D-fructofuranose [extracellular space] <=> beta-D-fructofuranose [periplasm]
   Genes: DKLNOOIN_02110 or DKLNOOIN_01384 or DKLNOOIN_00843 or DKLNOOIN_04828

60. L-fucose transport via diffusion (extracellular to periplasm) (FUCtex)
   alpha-L-fucose [extracellular space] <=> alpha-L-fucose [periplasm]
   Genes: DKLNOOIN_02110 or DKLNOOIN_01384 or DKLNOOIN_00843 or DKLNOOIN_04828

61. Fumarate transport via diffusion (extracellular to periplasm) (FUMtex)
   fumarate(2-) [extracellular space] <=> fumarate(2-) [periplasm]
   Genes: DKLNOOIN_02110 or DKLNOOIN_01384 or DKLNOOIN_00843 or DKLNOOIN_04828

62. iron (II) transport via diffusion (extracellular to periplasm) (FE2tex)
   iron(2+) [extracellular space] <=> iron(2+) [periplasm]
   Genes: DKLNOOIN_00843 or DKLNOOIN_04828 or DKLNOOIN_02110 or DKLNOOIN_01384

63. NMN transport via diffusion (extracellular to periplasm) (NMNtex)
   NMN(-) [extracellular space] <=> NMN(-) [periplasm]
   Genes: DKLNOOIN_02110 or DKLNOOIN_01384 or DKLNOOIN_00843 or DKLNOOIN_04828

64. nitrite transport via diffusion (extracellular to periplasm) (NO2tex)
   nitrite [extracellular space] <=> nitrite [periplasm]
   Genes: DKLNOOIN_02110 or DKLNOOIN_01384 or DKLNOOIN_00843 or DKLNOOIN_04828

65. 23cAMP transport via diffusion (extracellular to periplasm) (23CAMPtex)
   2',3'-cyclic AMP(1-) [extracellular space] <=> 2',3'-cyclic AMP(1-) [periplasm]
   Genes: DKLNOOIN_02110 or DKLNOOIN_01384 or DKLNOOIN_00843 or DKLNOOIN_04828

66. 23cCMP transport via diffusion (extracellular to periplasm) (23CCMPtex)
   2',3'-cyclic CMP(1-) [extracellular space] <=> 2',3'-cyclic CMP(1-) [periplasm]
   Genes: DKLNOOIN_02110 or DKLNOOIN_01384 or DKLNOOIN_00843 or DKLNOOIN_04828

67. 23cUMP transport via diffusion (extracellular to periplasm) (23CUMPtex)
   2',3'-cyclic UMP(1-) [extracellular space] <=> 2',3'-cyclic UMP(1-) [periplasm]
   Genes: DKLNOOIN_02110 or DKLNOOIN_01384 or DKLNOOIN_00843 or DKLNOOIN_04828

68. 23cGMP transport via diffusion (extracellular to periplasm) (23CGMPtex)
   2',3'-cyclic GMP(1-) [extracellular space] <=> 2',3'-cyclic GMP(1-) [periplasm]
   Genes: DKLNOOIN_02110 or DKLNOOIN_01384 or DKLNOOIN_00843 or DKLNOOIN_04828

69. 3AMP transport via diffusion (extracellular to periplasm) (3AMPtex)
   3'-AMP(2-) [extracellular space] <=> 3'-AMP(2-) [periplasm]
   Genes: DKLNOOIN_02110 or DKLNOOIN_01384 or DKLNOOIN_00843 or DKLNOOIN_04828

70. 3CMP transport via diffusion (extracellular to periplasm) (3CMPtex)
   3'-CMP(2-) [extracellular space] <=> 3'-CMP(2-) [periplasm]
   Genes: DKLNOOIN_02110 or DKLNOOIN_01384 or DKLNOOIN_00843 or DKLNOOIN_04828

71. GDP transport via diffusion (extracellular to periplasm) (GDPtex)
   GDP(3-) [extracellular space] <=> GDP(3-) [periplasm]
   Genes: DKLNOOIN_01384 or DKLNOOIN_00843 or DKLNOOIN_04828 or DKLNOOIN_02110

72. Trimethylamine transport via diffusion (extracellular to periplasm) (TMAtex)
   trimethylammonium [extracellular space] <=> trimethylammonium [periplasm]
   Genes: DKLNOOIN_02110 or DKLNOOIN_01384 or DKLNOOIN_00843 or DKLNOOIN_04828

73. Trimethylamine N-oxide transport via diffusion (extracellular to periplasm) (TMAOtex)
   trimethylamine N-oxide [extracellular space] <=> trimethylamine N-oxide [periplasm]
   Genes: DKLNOOIN_02110 or DKLNOOIN_01384 or DKLNOOIN_00843 or DKLNOOIN_04828

74. trehalose transport via diffusion (extracellular to periplasm) (TREtex)
   alpha,alpha-trehalose [extracellular space] <=> alpha,alpha-trehalose [periplasm]
   Genes: DKLNOOIN_02110 or DKLNOOIN_01384 or DKLNOOIN_00843 or DKLNOOIN_04828

75. L-tryptophan transport via diffusion (extracellular to periplasm) (TRPtex)
   L-tryptophan zwitterion [extracellular space] <=> L-tryptophan zwitterion [periplasm]
   Genes: DKLNOOIN_02110 or DKLNOOIN_01384 or DKLNOOIN_00843 or DKLNOOIN_04828

76. Pantothenate transport via diffusion (extracellular to periplasm) (PNTOtex)
   (R)-pantothenate [extracellular space] <=> (R)-pantothenate [periplasm]
   Genes: DKLNOOIN_02110 or DKLNOOIN_01384 or DKLNOOIN_00843 or DKLNOOIN_04828

77. Thiosulfate transport via diffusion (extracellular to periplasm) (__Ecoli_panGEMs__TSULtex)
   Thiosulfate [extracellular space] <=> Thiosulfate [periplasm]
   Genes: DKLNOOIN_02110 or DKLNOOIN_01384 or DKLNOOIN_00843 or DKLNOOIN_04828

78. L-tyrosine transport via diffusion (extracellular to periplasm) (TYRtex)
   L-tyrosine [extracellular space] <=> L-tyrosine [periplasm]
   Genes: DKLNOOIN_02110 or DKLNOOIN_01384 or DKLNOOIN_00843 or DKLNOOIN_04828

79. uracil transport via diffusion (extracellular to periplasm) (URAtex)
   uracil [extracellular space] <=> uracil [periplasm]
   Genes: DKLNOOIN_02110 or DKLNOOIN_01384 or DKLNOOIN_00843 or DKLNOOIN_04828

80. Urea transport via diffusion (extracellular to periplasm) (UREAtex)
   carbamimidic acid [extracellular space] <=> carbamimidic acid [periplasm]
   Genes: DKLNOOIN_02110 or DKLNOOIN_01384 or DKLNOOIN_00843 or DKLNOOIN_04828

81. ethanesulfonate transport via diffusion (extracellular to periplasm) (ETHSO3tex)
   ethanesulfonate [extracellular space] <=> ethanesulfonate [periplasm]
   Genes: DKLNOOIN_02110 or DKLNOOIN_01384 or DKLNOOIN_00843 or DKLNOOIN_04828

82. butanesulfonate transport via diffusion (extracellular to periplasm) (BUTSO3tex)
   butane-1-sulfonate [extracellular space] <=> butane-1-sulfonate [periplasm]
   Genes: DKLNOOIN_02110 or DKLNOOIN_01384 or DKLNOOIN_00843 or DKLNOOIN_04828

83. lipoate transport via diffusion (extracellular to periplasm) (LIPOtex)
   (R)-lipoic acid [extracellular space] <=> (R)-lipoic acid [periplasm]
   Genes: DKLNOOIN_00843 or DKLNOOIN_04828 or DKLNOOIN_01384 or DKLNOOIN_02110

84. L-valine transport via diffusion (extracellular to periplasm) (VALtex)
   L-valine zwitterion [extracellular space] <=> L-valine zwitterion [periplasm]
   Genes: DKLNOOIN_02110 or DKLNOOIN_01384 or DKLNOOIN_00843 or DKLNOOIN_04828

85. xanthine transport via diffusion (extracellular to periplasm) (XANtex)
   7H-xanthine [extracellular space] <=> 7H-xanthine [periplasm]
   Genes: DKLNOOIN_02110 or DKLNOOIN_01384 or DKLNOOIN_00843 or DKLNOOIN_04828

86. D-xylose transport via diffusion (extracellular to periplasm) (XYLtex)
   D-xylopyranose [extracellular space] <=> D-xylopyranose [periplasm]
   Genes: DKLNOOIN_02110 or DKLNOOIN_01384 or DKLNOOIN_00843 or DKLNOOIN_04828

87. 3-phenylpropionate transport via diffusion (extracellular to periplasm) (PPPNtex)
   3-phenylpropionate [extracellular space] <=> 3-phenylpropionate [periplasm]
   Genes: DKLNOOIN_02110 or DKLNOOIN_01384 or DKLNOOIN_00843 or DKLNOOIN_04828

88. 4-aminobutyrate transport via diffusion (extracellular to periplasm) (ABUTtex)
   gamma-aminobutyric acid [extracellular space] <=> gamma-aminobutyric acid [periplasm]
   Genes: DKLNOOIN_02110 or DKLNOOIN_01384 or DKLNOOIN_00843 or DKLNOOIN_04828

89. Phosphonate transport via diffusion (extracellular to periplasm) (PPTtex)
   hydrogenphosphite [extracellular space] <=> hydrogenphosphite [periplasm]
   Genes: DKLNOOIN_02110 or DKLNOOIN_01384 or DKLNOOIN_00843 or DKLNOOIN_04828

90. beta D-galactose transport via diffusion (extracellular to periplasm) (GALBDtex)
   beta-D-galactose [extracellular space] <=> beta-D-galactose [periplasm]
   Genes: DKLNOOIN_04828 or DKLNOOIN_02110 or DKLNOOIN_01384 or DKLNOOIN_00843

91. putrescine transport via diffusion (extracellular to periplasm) (PTRCtex)
   1,4-butanediammonium [extracellular space] <=> 1,4-butanediammonium [periplasm]
   Genes: DKLNOOIN_02110 or DKLNOOIN_01384 or DKLNOOIN_00843 or DKLNOOIN_04828

92. pyruvate transport via diffusion (extracellular to periplasm) (PYRtex)
   pyruvate [extracellular space] <=> pyruvate [periplasm]
   Genes: DKLNOOIN_02110 or DKLNOOIN_01384 or DKLNOOIN_00843 or DKLNOOIN_04828

93. sulfoaceate transport via diffusion (extracellular to periplasm) (SULFACtex)
   sulfonatoacetate [extracellular space] <=> sulfonatoacetate [periplasm]
   Genes: DKLNOOIN_00843 or DKLNOOIN_04828 or DKLNOOIN_02110 or DKLNOOIN_01384

94. D-serine transport via diffusion (extracellular to periplasm) (DSERtex)
   D-serine [extracellular space] <=> D-serine [periplasm]
   Genes: DKLNOOIN_02110 or DKLNOOIN_01384 or DKLNOOIN_00843 or DKLNOOIN_04828

95. L-serine transport via diffusion (extracellular to periplasm) (SERtex)
   L-serine [extracellular space] <=> L-serine [periplasm]
   Genes: DKLNOOIN_02110 or DKLNOOIN_01384 or DKLNOOIN_00843 or DKLNOOIN_04828

96. nitric oxide transport via diffusion (extracellular to periplasm) (NOtex)
   nitric oxide [extracellular space] <=> nitric oxide [periplasm]
   Genes: DKLNOOIN_02110 or DKLNOOIN_01384 or DKLNOOIN_00843 or DKLNOOIN_04828

97. nitrious oxide transport via diffusion (extracellular to periplasm) (N2Otex)
   dinitrogen oxide [extracellular space] <=> dinitrogen oxide [periplasm]
   Genes: DKLNOOIN_02110 or DKLNOOIN_01384 or DKLNOOIN_00843 or DKLNOOIN_04828

98. phenethylamine transport via diffusion (extracellular to periplasm) (PEAMNtex)
   2-phenylethanaminium [extracellular space] <=> 2-phenylethanaminium [periplasm]
   Genes: DKLNOOIN_02110 or DKLNOOIN_01384 or DKLNOOIN_00843 or DKLNOOIN_04828

99. phenethylacetaldehyde transport via diffusion (extracellular to periplasm) (PACALDtex)
   phenylacetaldehyde [extracellular space] <=> phenylacetaldehyde [periplasm]
   Genes: DKLNOOIN_02110 or DKLNOOIN_01384 or DKLNOOIN_00843 or DKLNOOIN_04828

100. N-acetyl-D-galactosamine 1-phosphate transport via diffusion (extracellular to periplasm) (ACGAL1Ptex)
   N-acetyl-alpha-D-galactosamine 1-phosphate(2-) [extracellular space] <=> N-acetyl-alpha-D-galactosamine 1-phosphate(2-) [periplasm]
   Genes: DKLNOOIN_02110 or DKLNOOIN_01384 or DKLNOOIN_00843 or DKLNOOIN_04828

101. N-acetyl-D-galactosamine transport via diffusion (extracellular to periplasm) (ACGALtex)
   N-acetyl-alpha-D-galactosamine [extracellular space] <=> N-acetyl-alpha-D-galactosamine [periplasm]
   Genes: DKLNOOIN_02110 or DKLNOOIN_01384 or DKLNOOIN_00843 or DKLNOOIN_04828

102. D-glucuronate 1-phosphate transport via diffusion (extracellular to periplasm) (GLCUR1Ptex)
   1-phosphonato-alpha-D-glucuronate(3-) [extracellular space] <=> 1-phosphonato-alpha-D-glucuronate(3-) [periplasm]
   Genes: DKLNOOIN_02110 or DKLNOOIN_01384 or DKLNOOIN_00843 or DKLNOOIN_04828

103. UDP-D-glucuronate transport via diffusion (extracellular to periplasm) (UDPGLCURtex)
   UDP-alpha-D-glucuronate(3-) [extracellular space] <=> UDP-alpha-D-glucuronate(3-) [periplasm]
   Genes: DKLNOOIN_02110 or DKLNOOIN_01384 or DKLNOOIN_00843 or DKLNOOIN_04828

104. isethionate transport via diffusion (extracellular to periplasm) (ISETACtex)
   isethionate [extracellular space] <=> isethionate [periplasm]
   Genes: DKLNOOIN_02110 or DKLNOOIN_01384 or DKLNOOIN_00843 or DKLNOOIN_04828

105. UDPglucose transport via diffusion (extracellular to periplasm) (UDPGtex)
   UDP-alpha-D-glucose(2-) [extracellular space] <=> UDP-alpha-D-glucose(2-) [periplasm]
   Genes: DKLNOOIN_02110 or DKLNOOIN_01384 or DKLNOOIN_00843 or DKLNOOIN_04828

106. UDPgalactose transport via diffusion (extracellular to periplasm) (UDPGALtex)
   UDP-alpha-D-galactose(2-) [extracellular space] <=> UDP-alpha-D-galactose(2-) [periplasm]
   Genes: DKLNOOIN_01384 or DKLNOOIN_00843 or DKLNOOIN_04828 or DKLNOOIN_02110

107. N-acetyl-D-glucosamine 1-phosphate transport via diffusion (extracellular to periplasm) (ACGAM1Ptex)
   N-acetyl-alpha-D-glucosamine 1-phosphate(2-) [extracellular space] <=> N-acetyl-alpha-D-glucosamine 1-phosphate(2-) [periplasm]
   Genes: DKLNOOIN_02110 or DKLNOOIN_01384 or DKLNOOIN_00843 or DKLNOOIN_04828

108. UDP-N-acetyl-D-glucosamine transport via diffusion (extracellular to periplasm) (UACGAMtex)
   UDP-N-acetyl-alpha-D-glucosamine(2-) [extracellular space] <=> UDP-N-acetyl-alpha-D-glucosamine(2-) [periplasm]
   Genes: DKLNOOIN_02110 or DKLNOOIN_01384 or DKLNOOIN_00843 or DKLNOOIN_04828

109. UDP-N-acetyl-D-galactosamine transport via diffusion (extracellular to periplasm) (UDPACGALtex)
   UDP-N-acetyl-alpha-D-galactosamine(2-) [extracellular space] <=> UDP-N-acetyl-alpha-D-galactosamine(2-) [periplasm]
   Genes: DKLNOOIN_02110 or DKLNOOIN_01384 or DKLNOOIN_00843 or DKLNOOIN_04828

110. Cyanide transport via diffusion (extracellular to periplasm) (CYANtex)
   hydrogen cyanide [extracellular space] <=> hydrogen cyanide [periplasm]
   Genes: DKLNOOIN_02110 or DKLNOOIN_01384 or DKLNOOIN_00843 or DKLNOOIN_04828

111. sulfite transport via diffusion (extracellular to periplasm) (SO3tex)
   sulfite [extracellular space] <=> sulfite [periplasm]
   Genes: DKLNOOIN_02110 or DKLNOOIN_01384 or DKLNOOIN_00843 or DKLNOOIN_04828

112. Thiocyanate transport via diffusion (extracellular to periplasm) (TCYNTtex)
   thiocyanate [extracellular space] <=> thiocyanate [periplasm]
   Genes: DKLNOOIN_02110 or DKLNOOIN_01384 or DKLNOOIN_00843 or DKLNOOIN_04828

113. L-methionine S-oxide diffusion (extracellular) (METSOX1tex)
   L-methionine (S)-S-oxide [extracellular space] <=> L-methionine (S)-S-oxide [periplasm]
   Genes: DKLNOOIN_02110 or DKLNOOIN_01384 or DKLNOOIN_00843 or DKLNOOIN_04828

114. L-methionine R-oxide diffusion (extracellular) (METSOX2tex)
   L-methionine (R)-S-oxide [extracellular space] <=> L-methionine (R)-S-oxide [periplasm]
   Genes: DKLNOOIN_02110 or DKLNOOIN_01384 or DKLNOOIN_00843 or DKLNOOIN_04828

115. 3UMP transport via diffusion (extracellular to periplasm) (3UMPtex)
   3'-UMP(2-) [extracellular space] <=> 3'-UMP(2-) [periplasm]
   Genes: DKLNOOIN_02110 or DKLNOOIN_01384 or DKLNOOIN_00843 or DKLNOOIN_04828

116. methanesulfonate transport via diffusion (extracellular to periplasm) (MSO3tex)
   methanesulfonate [extracellular space] <=> methanesulfonate [periplasm]
   Genes: DKLNOOIN_02110 or DKLNOOIN_01384 or DKLNOOIN_00843 or DKLNOOIN_04828

117. 3GMP transport via diffusion (extracellular to periplasm) (3GMPtex)
   guanosine 3'-monophosphate(2-) [extracellular space] <=> guanosine 3'-monophosphate(2-) [periplasm]
   Genes: DKLNOOIN_02110 or DKLNOOIN_01384 or DKLNOOIN_00843 or DKLNOOIN_04828

118. sulfate transport via diffusion (extracellular to periplasm) (SO4tex)
   sulfate [extracellular space] <=> sulfate [periplasm]
   Genes: DKLNOOIN_02110 or DKLNOOIN_01384 or DKLNOOIN_00843 or DKLNOOIN_04828

119. dopamine transport via diffusion (extracellular to periplasm) (DOPAtex)
   dopaminium(1+) [extracellular space] <=> dopaminium(1+) [periplasm]
   Genes: DKLNOOIN_02110 or DKLNOOIN_01384 or DKLNOOIN_00843 or DKLNOOIN_04828

120. 4-hydroxyphenylacetaldehyde transport via diffusion (extracellular to periplasm) (4HOXPACDtex)
   (4-hydroxyphenyl)acetaldehyde [extracellular space] <=> (4-hydroxyphenyl)acetaldehyde [periplasm]
   Genes: DKLNOOIN_02110 or DKLNOOIN_01384 or DKLNOOIN_00843 or DKLNOOIN_04828

121. spermidine transport via diffusion (extracellular to periplasm) (SPMDtex)
   spermidine(3+) [extracellular space] <=> spermidine(3+) [periplasm]
   Genes: DKLNOOIN_04828 or DKLNOOIN_02110 or DKLNOOIN_01384 or DKLNOOIN_00843

122. ethanolamine transport via diffusion (extracellular) (ETHAtex)
   ethanolaminium(1+) [extracellular space] <=> ethanolaminium(1+) [periplasm]
   Genes: DKLNOOIN_02110 or DKLNOOIN_01384 or DKLNOOIN_00843 or DKLNOOIN_04828

123. glycerophosphserine transport via diffusion (extracellular to periplasm) (G3PStex)
   sn-glycero-3-phosphoserine(1-) [extracellular space] <=> sn-glycero-3-phosphoserine(1-) [periplasm]
   Genes: DKLNOOIN_02110 or DKLNOOIN_01384 or DKLNOOIN_00843 or DKLNOOIN_04828

124. succinate transport via diffusion (extracellular to periplasm) (SUCCtex)
   succinate(2-) [extracellular space] <=> succinate(2-) [periplasm]
   Genes: DKLNOOIN_02110 or DKLNOOIN_01384 or DKLNOOIN_00843 or DKLNOOIN_04828

125. sucrose transport transport via diffusion (extracellular to periplasm) (SUCRtex)
   sucrose [extracellular space] <=> sucrose [periplasm]
   Genes: DKLNOOIN_02110 or DKLNOOIN_01384 or DKLNOOIN_00843 or DKLNOOIN_04828

126. Glycerol-2-phosphate transport via diffusion (extracellular to periplasm) (GLYC2Ptex)
   glycerol 2-phosphate(2-) [extracellular space] <=> glycerol 2-phosphate(2-) [periplasm]
   Genes: DKLNOOIN_02110 or DKLNOOIN_01384 or DKLNOOIN_00843 or DKLNOOIN_04828

127. phospho-L-serine transport via diffusion (extracellular to periplasm) (PSERtex)
   O-phosphonato-L-serine(2-) [extracellular space] <=> O-phosphonato-L-serine(2-) [periplasm]
   Genes: DKLNOOIN_02110 or DKLNOOIN_01384 or DKLNOOIN_00843 or DKLNOOIN_04828

128. Tartrate transport via diffusion (extracellular to periplasm) (TARTRtex)
   L-tartrate(2-) [extracellular space] <=> L-tartrate(2-) [periplasm]
   Genes: DKLNOOIN_02110 or DKLNOOIN_01384 or DKLNOOIN_00843 or DKLNOOIN_04828

129. Ribose 5-phosphate transport via diffusion (extracellular to periplasm) (R5Ptex)
   D-ribofuranose 5-phosphate(2-) [extracellular space] <=> D-ribofuranose 5-phosphate(2-) [periplasm]
   Genes: DKLNOOIN_02110 or DKLNOOIN_01384 or DKLNOOIN_00843 or DKLNOOIN_04828

130. phospho-L-threonine transport via diffusion (extracellular to periplasm) (THRPtex)
   O-phosphonato-L-threonine(2-) [extracellular space] <=> O-phosphonato-L-threonine(2-) [periplasm]
   Genes: DKLNOOIN_02110 or DKLNOOIN_01384 or DKLNOOIN_00843 or DKLNOOIN_04828

131. phopho-L-tyrosine transport via diffusion (extracellular to periplasm) (TYRPtex)
   O(4)-phosphonatotyrosine(2-) [extracellular space] <=> O(4)-phosphonatotyrosine(2-) [periplasm]
   Genes: DKLNOOIN_02110 or DKLNOOIN_01384 or DKLNOOIN_00843 or DKLNOOIN_04828

132. taurine transport via diffusion (extracellular to periplasm) (TAURtex)
   taurine [extracellular space] <=> taurine [periplasm]
   Genes: DKLNOOIN_02110 or DKLNOOIN_01384 or DKLNOOIN_00843 or DKLNOOIN_04828

133. L-threonine transport via diffusion (extracellular to periplasm) (THRtex)
   L-threonine zwitterion [extracellular space] <=> L-threonine zwitterion [periplasm]
   Genes: DKLNOOIN_02110 or DKLNOOIN_01384 or DKLNOOIN_00843 or DKLNOOIN_04828

134. thymidine transport via diffusion (extracellular to periplasm) (THMDtex)
   thymidine [extracellular space] <=> thymidine [periplasm]
   Genes: DKLNOOIN_02110 or DKLNOOIN_01384 or DKLNOOIN_00843 or DKLNOOIN_04828

135. citrate transport via diffusion (extracellular to periplasm) (CITtex)
   citrate(3-) [extracellular space] <=> citrate(3-) [periplasm]
   Genes: DKLNOOIN_02110 or DKLNOOIN_01384 or DKLNOOIN_00843 or DKLNOOIN_04828

136. N-Acetyl-D-glucosamine transport via diffusion (extracellular to periplasm) (ACGAtex)
   N-acetyl-D-glucosamine [extracellular space] <=> N-acetyl-D-glucosamine [periplasm]
   Genes: DKLNOOIN_02110 or DKLNOOIN_01384 or DKLNOOIN_00843 or DKLNOOIN_04828

137. D-methionine transport via diffusion (extracellular to periplasm) (__Ecoli_panGEMs__METDtex)
   D-Methionine [extracellular space] <=> D-Methionine [periplasm]
   Genes: DKLNOOIN_02110 or DKLNOOIN_01384 or DKLNOOIN_00843 or DKLNOOIN_04828

138. L-methionine transport via diffusion (extracellular to periplasm) (METtex)
   L-methionine [extracellular space] <=> L-methionine [periplasm]
   Genes: DKLNOOIN_02110 or DKLNOOIN_01384 or DKLNOOIN_00843 or DKLNOOIN_04828